Cardiolipin Biosynthesis CL(10:0/10:0/10:0/17:0) (SMP0175281, PW176973)

Organism: Homo sapiens
Category: Metabolic

Summary
Cardiolipin (CL) is an important component of the inner mitochondrial membrane where it constitutes about 20% of the total lipid composition. It is essential for the optimal function of numerous enzymes that are involved in mitochondrial energy metabolism (Wikipedia). Cardiolipin biosynthesis occurs mainly in the mitochondria, but there also exists an alternative synthesis route for CDP-diacylglycerol that takes place in the endoplasmic reticulum. This second route may supplement this pathway. All membrane-localized enzymes are coloured dark green in the image. First, dihydroxyacetone phosphate (or glycerone phosphate) from glycolysis is used by the cytosolic enzyme glycerol-3-phosphate dehydrogenase [NAD(+)] to synthesize sn-glycerol 3-phosphate. Second, the mitochondrial outer membrane enzyme glycerol-3-phosphate acyltransferase esterifies an acyl-group to the sn-1 position of sn-glycerol 3-phosphate to form 1-acyl-sn-glycerol 3-phosphate (lysophosphatidic acid or LPA). Third, the enzyme 1-acyl-sn-glycerol-3-phosphate acyltransferase converts LPA into phosphatidic acid (PA or 1,2-diacyl-sn-glycerol 3-phosphate) by esterifying an acyl-group to the sn-2 position of the glycerol backbone. PA is then transferred to the inner mitochondrial membrane to continue cardiolipin synthesis. Fourth, magnesium-dependent phosphatidate cytidylyltransferase catalyzes the conversion of PA into CDP-diacylglycerol. Fifth, CDP-diacylglycerol--glycerol-3-phosphate 3-phosphatidyltransferase synthesizes phosphatidylglycerophosphate (PGP). Sixth, phosphatidylglycerophosphatase and protein-tyrosine phosphatase dephosphorylates PGP to form phosphatidylglycerol (PG). Last, cardiolipin synthase catalyzes the synthesis of cardiolipin by transferring a phosphatidyl group from a second CDP-diacylglycerol to PG. It requires a divalent metal cation cofactor.

Reactions among these elements
1. Dihydroxyacetone phosphate + NADH => Glycerol 3-phosphate + NAD; catalyst: Glycerol-3-phosphate dehydrogenase [NAD(+)], cytoplasmic (GPD1)
2. Decanoyl-CoA + Glycerol 3-phosphate => Coenzyme A + LysoPA(10:0/0:0); catalyst: Glycerol-3-phosphate acyltransferase (GPAM), glycerol-3-phosphate acyltransferase
3. LysoPA(10:0/0:0) + Decanoyl-CoA => Coenzyme A + PA(10:0/10:0); catalyst: 1-Acyl-sn-glycerol-3-phosphate acyltransferase epsilon

Proteins
Glycerol-3-phosphate dehydrogenase [NAD(+)], cytoplasmic (GPD1, P21695); 1-Acyl-sn-glycerol-3-phosphate acyltransferase epsilon (AGPAT5, Q9NUQ2); Phosphatidate cytidylyltransferase 2 (CDS2, O95674); CDP-diacylglycerol--glycerol-3-phosphate 3-phosphatidyltransferase, mitochondrial (PGS1, Q32NB8); Phosphatidylglycerophosphatase and protein-tyrosine phosphatase 1 (PTPMT1, Q8WUK0); Cardiolipin synthase (CRLS1, Q9UJA2); Glycerol-3-phosphate acyltransferase

Genes in the diagram
GPAM

Metabolites
CDP-DG(10:0/10:0); Coenzyme A; Cytidine monophosphate; Cytidine triphosphate; Decanoyl-CoA; Dihydroxyacetone phosphate; Glycerol 3-phosphate; Hydrogen Ion; LysoPA(10:0/0:0); NAD; NADH; PA(10:0/10:0); PG(16:0/16:0); PGP(10:0/10:0); Phosphate; Pyrophosphate; Water

References
PMID 16678169, PMID 21173190, PMID 22409430, PMID 18238778, PMID 16460752, PMID 24549054, PMID 7772607, PMID 14702039, PMID 17974005